Folate metabolism in Clostridium hylemonae DSM 15053
Subsystem of AGORA 1.03 Clostridium hylemonae DSM 15053, a genome-scale metabolic model of Clostridium hylemonae DSM 15053. It holds 13 reactions and 10 genes.

- meso-2,6-Diaminoheptanedioate + Water + Nicotinamide adenine dinucleotide phosphate <=> proton + L-2-Amino-6-oxopimelate + Nicotinamide adenine dinucleotide phosphate - reduced + Ammonium in the cytosol. Meso-diaminopimelate D-dehydrogenase, encoded by 553973.6.peg.3128.
- ATP + Dihydropteroate + L-glutamate(1-) => ADP + 7,8-Dihydrofolate + proton + hydrogenphosphate in the cytosol. dihydrofolate synthase (EC 6.3.2.12, 6.3.2.17), encoded by 553973.6.peg.1078.
- 7,8-Dihydrofolate + Nicotinamide adenine dinucleotide phosphate <=> Folate + Nicotinamide adenine dinucleotide phosphate - reduced in the cytosol. dihydrofolate reductase, encoded by 553973.6.peg.295.
- 7,8-Dihydrofolate + proton + Nicotinamide adenine dinucleotide phosphate - reduced <=> Nicotinamide adenine dinucleotide phosphate + 5,6,7,8-Tetrahydrofolate in the cytosol. Dihydrofolate Reductase (EC 1.5.1.3), encoded by 553973.6.peg.295.
- ATP + L-glutamate(1-) + 5,6,7,8-Tetrahydrofolate => ADP + proton + hydrogenphosphate + Tetrahydrofolyl-[Glu](2) in the cytosol. TetrahydrofolateL-glutamate gamma-ligase (ADP-forming) (EC 6.3.2.17), encoded by 553973.6.peg.1078.
- ATP + Formate + 5,6,7,8-Tetrahydrofolate => 10-Formyltetrahydrofolate + ADP + hydrogenphosphate in the cytosol. Formate-Tetrahydrofolate Ligase, encoded by 553973.6.peg.1856 or 553973.6.peg.2192.
- 10-Formyltetrahydrofolate + ATP + 4 L-glutamate(1-) => 10-formyltetrahydrofolate-[Glu](5) + ADP + 3 Water + proton + hydrogenphosphate in the cytosol. Folylpolyglutamate Synthetase (10Fthf), encoded by 553973.6.peg.1078.
- Water + 5,10-Methenyltetrahydrofolate <=> 10-Formyltetrahydrofolate + proton in the cytosol. Methenyltetrahydrofolate Cyclohydrolase (EC 1.5.1.15, 3.5.4.9), encoded by (553973.6.peg.1856 and 553973.6.peg.1858) or (553973.6.peg.2192 and 553973.6.peg.2193).
- 5-Formiminotetrahydrofolate + 2 proton <=> 5,10-Methenyltetrahydrofolate + Ammonium in the cytosol. Formiminotetrahydrofolate Cyclodeaminase (Ec 4.3.1.4), encoded by 553973.6.peg.1857.
- 5,10-Methylenetetrahydrofolate + Nicotinamide adenine dinucleotide phosphate <=> 5,10-Methenyltetrahydrofolate + Nicotinamide adenine dinucleotide phosphate - reduced in the cytosol. Methylenetetrahydrofolate Dehydrogenase (NADP) (EC 1.5.1.5), encoded by 553973.6.peg.1858 or 553973.6.peg.2193.
- 5-formyltetrahydrofolate(2-) + ATP => ADP + 5,10-Methenyltetrahydrofolate + hydrogenphosphate in the cytosol. 5-Formethyltetrahydrofolate Cyclo-Ligase (EC 6.3.3.2), encoded by 553973.6.peg.2219.
- 5-Methyltetrahydrofolate + Nicotinamide adenine dinucleotide phosphate <=> 2 proton + 5,10-Methylenetetrahydrofolate + Nicotinamide adenine dinucleotide phosphate - reduced in the cytosol. methylenetetrahydrofolate reductase NADPH2, encoded by 553973.6.peg.2294.
- 5-Methyltetrahydrofolate + Nicotinamide adenine dinucleotide <=> 2 proton + 5,10-Methylenetetrahydrofolate + Nicotinamide adenine dinucleotide - reduced in the cytosol. 5-Methyltetrahydrofolate:NAD+ Oxidoreductase / Ec:1.5.1.20, encoded by 553973.6.peg.2294.

Genes: 553973.6.peg.3128, 553973.6.peg.295, 553973.6.peg.1078, 553973.6.peg.1857, 553973.6.peg.2219, 553973.6.peg.1856, 553973.6.peg.2192, 553973.6.peg.2294, 553973.6.peg.1858, 553973.6.peg.2193